C5-BRANCHED DIBASIC ACID METABOLISM in an organism or community that the file does not name
Subsystem of reduced_model_S35 (LewisLabUCSD/iCHO3K), a genome-scale metabolic model of an organism or community that the file does not name. It holds 6 reactions and 4 genes.

- CoA + gtp c10h12n5o14p3 + itaconate c5h4o4 ⇌ phosphate + gdp c10h12n5o11p2 + itaconyl coa c26h35n7o19p3s in the mitochondrion. Itaconate--CoA ligase (GDP-forming), mitochondrial (EC 6.2.1.4), encoded by Suclg1 and Suclg2.
- h2o + itaconyl coa c26h35n7o19p3s ⇌ (3s)-citramalyl-coa(5-); 2-hydroxy-2-methyl-butanedioyl - coa in the mitochondrion. L-Citramalyl-CoA hydro-lyase, mitochondrial (EC 4.2.1.56), encoded by Clybl.
- (3s)-citramalyl-coa(5-); 2-hydroxy-2-methyl-butanedioyl - coa → pyruvate + acetyl-coa in the mitochondrion. L-Citramalyl-CoA pyruvate-lyase (EC 4.1.3.25), encoded by Clybl.
- CoA + atp c10h12n5o13p3 + itaconate c5h4o4 ⇌ adp c10h12n5o10p2 + phosphate + itaconyl coa c26h35n7o19p3s in the mitochondrion. Itaconate--CoA ligase (ADP-forming), mitochondrial (EC 6.2.1.5), encoded by Suclg1 and Sucla2.
- CoA + atp c10h12n5o13p3 + mesaconate;(e)-2-methyl-2-butenedioic acid ⇌ adp c10h12n5o10p2 + phosphate + mesaconyl-coa in the mitochondrion. mesaconate--CoA ligase (ADP-forming), mitochondrial, encoded by Suclg1 and Sucla2.
- CoA + gtp c10h12n5o14p3 + mesaconate;(e)-2-methyl-2-butenedioic acid ⇌ phosphate + gdp c10h12n5o11p2 + mesaconyl-coa in the mitochondrion. mesaconate--CoA ligase (GDP-forming), encoded by Suclg1 and Suclg2.